A KEGG organism pathway
Organism: Agrococcus sp. SL85 (Prokaryotes > Bacteria > Actinomycetota > Agrococcus)
Projected from a reference pathway through KEGG orthologs, so not all of it need apply to this organism.
Only part of this genome's gene assignments is listed here.

## Reactions
  Pyruvate => (S)-2-Acetolactate. (S)-2-Acetolactate + CO2 <=> 2 Pyruvate (R00226, EC 2.2.1.6). Catalysed by acetolactate synthase I/III small subunit: ilvN (OVA14_08225).
  2-Oxobutanoate => (S)-2-Aceto-2-hydroxybutanoate. Pyruvate + 2-Oxobutanoate <=> (S)-2-Aceto-2-hydroxybutanoate + CO2 (R08648, EC 2.2.1.6). Catalysed by acetolactate synthase I/III small subunit: ilvN.
  N-Acetyl-L-glutamate => N-Acetyl-L-glutamate 5-phosphate. ATP + N-Acetyl-L-glutamate <=> ADP + N-Acetyl-L-glutamate 5-phosphate (R02649, EC 2.7.2.8). Catalysed by acetylglutamate kinase: argB (OVA14_00030).
  N-Acetyl-L-glutamate 5-phosphate => N-Acetyl-L-glutamate 5-semialdehyde. N-Acetyl-L-glutamate 5-semialdehyde + Orthophosphate + NADP+ <=> N-Acetyl-L-glutamate 5-phosphate + NADPH + H+ (R03443, EC 1.2.1.38). Catalysed by N-acetyl-gamma-glutamyl-phosphate reductase: argC (OVA14_00040).
  (R)-2-Methylmalate => 2-Methylmaleate. (R)-2-Methylmalate <=> 2-Methylmaleate + H2O (R03896, EC 4.2.1.35). Catalysed by 3-isopropylmalate/(R)-2-methylmalate dehydratase small subunit: leuD (OVA14_08545).
  2-Methylmaleate => D-erythro-3-Methylmalate. 2-Methylmaleate + H2O <=> D-erythro-3-Methylmalate (R03898, EC 4.2.1.35). Catalysed by 3-isopropylmalate/(R)-2-methylmalate dehydratase small subunit: leuD.
  alpha-Isopropylmalate => 2-Isopropylmaleate. alpha-Isopropylmalate <=> 2-Isopropylmaleate + H2O (R03968, EC 4.2.1.33). Catalysed by 3-isopropylmalate/(R)-2-methylmalate dehydratase small subunit: leuD.
  2-Isopropylmaleate => (2R,3S)-3-Isopropylmalate. (2R,3S)-3-Isopropylmalate <=> 2-Isopropylmaleate + H2O (R04001, EC 4.2.1.33). Catalysed by 3-isopropylmalate/(R)-2-methylmalate dehydratase small subunit: leuD.
  2-Oxoglutarate => Succinyl-CoA. 2-Oxoglutarate + CoA + NAD+ <=> Succinyl-CoA + CO2 + NADH + H+ (R08549, EC 1.2.1.105). Catalysed by dihydrolipoyl dehydrogenase: lpdA (OVA14_10660).
  2-Oxoadipate => Glutaryl-CoA. 2-Oxoadipate + CoA + NAD+ <=> Glutaryl-CoA + CO2 + NADH + H+ (R01933, EC 1.2.1.-). Catalysed by dihydrolipoyl dehydrogenase: lpdA.
  Pyruvate => Acetyl-CoA. Pyruvate + CoA + NAD+ <=> Acetyl-CoA + CO2 + NADH + H+ (R00209, EC 1.2.1.104). Catalysed by pyruvate dehydrogenase E1 component: aceE (OVA14_10465); dihydrolipoyl dehydrogenase: lpdA; pyruvate dehydrogenase E2 component (dihydrolipoyllysine-residue acetyltransferase): sucB (OVA14_10655).
  3-Methyl-2-oxobutanoic acid => 2-Methylpropanoyl-CoA. 3-Methyl-2-oxobutanoic acid + CoA + NAD+ <=> 2-Methylpropanoyl-CoA + CO2 + NADH + H+ (R01210, EC 1.2.1.25). Catalysed by dihydrolipoyl dehydrogenase: lpdA.
  (S)-3-Methyl-2-oxopentanoic acid => (S)-2-Methylbutanoyl-CoA. (S)-3-Methyl-2-oxopentanoic acid + CoA + NAD+ <=> (S)-2-Methylbutanoyl-CoA + CO2 + NADH + H+ (R03171, EC 1.2.1.25). Catalysed by dihydrolipoyl dehydrogenase: lpdA.
  alpha-Isopropylmalate => (2R,3S)-3-Isopropylmalate. (2R,3S)-3-Isopropylmalate <=> alpha-Isopropylmalate (R10170, EC 4.2.1.33). Catalysed by 3-isopropylmalate/(R)-2-methylmalate dehydratase small subunit: leuD.
  4-Methyl-2-oxopentanoate => 3-Methylbutanoyl-CoA. 4-Methyl-2-oxopentanoate + CoA + NAD+ <=> 3-Methylbutanoyl-CoA + CO2 + NADH + H+ (R01651, EC 1.2.1.25). Catalysed by dihydrolipoyl dehydrogenase: lpdA.

The pathway described above: 2-Oxocarboxylic acid metabolism - Agrococcus sp. SL85
KEGG pathway agrs01210
Class: Pathway map

2-Oxocarboxylic acids, also called 2-oxo acids and alpha-keto acids, are the most elementary set of metabolites that includes pyruvate (2-oxopropanoate), 2-oxobutanoate, oxaloacetate (2-oxosuccinate) and 2-oxoglutarate. This diagram illustrates the architecture of chain extension and modification reaction modules for 2-oxocarboxylic acids. The chain extension module RM001 is a tricarboxylic pathway where acetyl-CoA derived carbon is used to extend the chain length by one. The chain modification modules RM002 (including RM032) and RM033, together with a reductive amination step (RC00006 or RC00036), generate basic and branched-chain amino acids, respectively. The modification module RM030 is used in the biosynthesis of glucosinolates, a class of plant secondary metabolites, for conversion to oxime followed by addition of thio-glucose moiety. Furthermore, the chain extension from 2-oxoadipate to 2-oxosuberate is followed by coenzyme B biosynthesis in methonogenic archaea.

## Modules complete in this genome
  Citrate cycle, second carbon oxidation, 2-oxoglutarate => oxaloacetate (M00011)
  Pyruvate oxidation, pyruvate => acetyl-CoA (M00307)
